One subsystem of AGORA2 Streptococcus agalactiae GB00084, a genome-scale metabolic model of Streptococcus agalactiae GB00084, version 2.01: 6 reactions and 6 genes.

1. glutamate racemase, EC 5.1.1.3
   D-Glutamate <=> L-glutamate  (cytosol)
   Genes: 1154899.3.1744.peg

2. L-Alanine Transaminase, EC 2.6.1.2
   2-Oxoglutarate + L-alanine <=> L-glutamate + Pyruvate  (cytosol)
   Genes: 1154899.3.1672.peg

3. ATP:L-glutamate 1-phosphotransferase
   ATP + L-glutamate + proton <=> ADP + L-Glutamyl 1-phosphate  (cytosol)
   Genes: SAG0308_RS113065 or QOR44_RS08600 [WP_001096753.1]

4. Glutamine Synthetase, EC 6.3.1.2
   ATP + L-glutamate + Ammonium => ADP + L-glutamine + proton + hydrogenphosphate  (cytosol)
   Genes: 1154899.3.1569_18.peg

5. glutamate dehydrogenase (NADP), EC 1.4.1.4
   L-glutamate + Water + Nicotinamide adenine dinucleotide phosphate <=> 2-Oxoglutarate + proton + Nicotinamide adenine dinucleotide phosphate - reduced + Ammonium  (cytosol)
   Genes: 1154899.3.1991_8.peg

6. 1-pyrroline-5-carboxylate dehydrogenase, EC 1.5.1.12
   1-Pyrroline-5-carboxylate + 2 Water + Nicotinamide adenine dinucleotide => L-glutamate + proton + Nicotinamide adenine dinucleotide - reduced  (cytosol)

Subsystem: Glutamate metabolism